AGORA2 Escherichia coli ATCC 8739: Ubiquinone and other terpenoid-quinone biosynthesis
Organism: Escherichia coli ATCC 8739
27 reactions and 17 genes.

- 2-Octaprenyl-3-methyl-6-methoxy-1,4-benzoquinone + NADPH + O2 -> H2O + NADP+ + 2-Octaprenyl-3-methyl-5-hydroxy-6-methoxy-1,4-benzoquinone in the cytosol. oxidoreductase (EC 1.14.13.-), encoded by 481805.6.3186_16.peg.
- S-Adenosyl-L-methionine + 2-Octaprenyl-3-methyl-5-hydroxy-6-methoxy-1,4-benzoquinone <-> S-Adenosyl-L-homocysteine + Ubiquinone-8 in the cytosol. 3-demethylubiquinone-9 3-o-methyltransferase (EC 2.1.1.64), encoded by 481805.6.1514_11.peg or 481805.6.1514_11.peg.
- S-Adenosyl-L-homocysteine + Menaquinol 7 + NADP+ -> 2-Demethylmenaquinone 7 + S-Adenosyl-L-methionine + NADPH in the cytosol. S-adenosylmethione,2-demthylmenaquinone methyltransferase (menaquinone 7), no gene assigned.
- 2-Demethylmenaquinone 7 + CO2 + NADH + Diphosphate -> 1,4-Dihydroxy-2-naphthoate + all-trans-Heptaprenyl diphosphate + NAD+ in the cytosol. 1,4-dihydroxy-2-naphthoate polyprenyltransferase (EC 2.5.1.74), no gene assigned.
- 1,4-Dihydroxy-2-naphthoate + all-trans-Octaprenyl diphosphate -> 2-Demethylmenaquinone 8 + CO2 + H+ + Diphosphate in the cytosol. 1,4-dihydroxy-2-naphthoate octaprenyltransferase, encoded by 481805.6.4380.peg.
- 2-Demethylmenaquinone 8 + S-Adenosyl-L-methionine <-> S-Adenosyl-L-homocysteine + H+ + Menaquinone 8 in the cytosol. S-adenosylmethione:2-demthylmenaquinone methyltransferase (menaquinone 8), encoded by 481805.6.4476.peg.
- 1,4-Dihydroxy-2-naphthoate + H+ + all-trans-Octaprenyl diphosphate -> 2-Demethylmenaquinol 8 + CO2 + Diphosphate in the cytosol. 1,4-dihydroxy-2-naphthoate octaprenyltransferase (EC 2.5.1.74), no gene assigned.
- 2-Demethylmenaquinol 8 + S-Adenosyl-L-methionine -> S-Adenosyl-L-homocysteine + H+ + Menaquinol 8 in the cytosol. S-adenosylmethione:2-demthylmenaquinole methyltransferase (menaquinone 8) (EC 2.1.1.163), no gene assigned.
- 2-Octaprenyl-3-methyl-5-hydroxy-6-methoxy-1,4-benzoquinol + S-Adenosyl-L-methionine -> S-Adenosyl-L-homocysteine + H+ + Ubiquinol-8 in the cytosol. 3-Dimethylubiquinonol 3-methyltransferase (EC 2.1.1.64), no gene assigned.
- 2-Octaprenyl-6-hydroxyphenol + S-Adenosyl-L-methionine -> 2-Octaprenyl-6-methoxyphenol + S-Adenosyl-L-homocysteine + H+ in the cytosol. 2-octaprenyl-6-hydroxyphenol methylase (EC 2.1.1.222, 2.1.1.64), encoded by 481805.6.1514_11.peg or 481805.6.1514_11.peg.
- 2-Octaprenyl-6-methoxyphenol + O2 -> 2-Octaprenyl-6-methoxy-1,4-benzoquinone + H2O in the cytosol. 2-octaprenyl-6-methoxyphenol hydroxylase (EC 1.14.13.-), encoded by 481805.6.850.peg.
- 2-Octaprenyl-6-methoxyphenol + 2 ATP + 3 H2O + NAD+ -> 2-Octaprenyl-6-methoxy-1,4-benzoquinol + 2 ADP + 3 H+ + NADH + 2 phosphate in the cytosol. 2-octaprenyl-6-methoxyphenol hydroxylase (anaerobic) (EC 1.14.13.-), no gene assigned.
- 2-Octaprenyl-6-methoxy-1,4-benzoquinol + S-Adenosyl-L-methionine -> 2-Octaprenyl-3-methyl-6-methoxy- 1,4-benzoquinol + S-Adenosyl-L-homocysteine + H+ in the cytosol. 2-Octaprenyl-6-methoxy-benzoquinol methylase (EC 2.1.1.201), no gene assigned.
- 2-Octaprenyl-3-methyl-6-methoxy- 1,4-benzoquinol + 2 ATP + 3 H2O + NAD+ -> 2-Octaprenyl-3-methyl-5-hydroxy-6-methoxy-1,4-benzoquinol + 2 ADP + 3 H+ + NADH + 2 phosphate in the cytosol. 2-Octaprenyl-3-methyl-6-methoxy-1,4-benzoquinol hydroxylase (anaerobic) (EC 1.14.13.-), no gene assigned.
- chorismate -> 4-hydroxybenzoate + Pyruvate in the cytosol. Chorismate pyruvate lyase (EC 4.1.3.40), encoded by 481805.6.4272_1.peg.
- 4-hydroxybenzoate + all-trans-Octaprenyl diphosphate -> 3-Octaprenyl-4-hydroxybenzoate + Diphosphate in the cytosol. Hydroxybenzoate octaprenyltransferase (EC 2.5.1.39), encoded by 481805.6.4271_4.peg.
- 3-Octaprenyl-4-hydroxybenzoate + H+ -> 2-Octaprenylphenol + CO2 in the cytosol. Octaprenyl-hydroxybenzoate decarboxylase (EC 4.1.1.-), encoded by 481805.6.4468_6.peg.
- 2-Octaprenylphenol + 2 ATP + 3 H2O + NAD+ -> 2-Octaprenyl-6-hydroxyphenol + 2 ADP + 3 H+ + NADH + 2 phosphate in the cytosol. 2-Octaprenylphenol hydroxylase (anaerobic), no gene assigned.
- 2-Oxoglutarate + H+ + Isochorismate <-> 2-Succinyl-6-hydroxy-2,4-cyclohexadiene-1-carboxylate + CO2 + Pyruvate in the cytosol. 2 succinyl 6 hydroxy 2 4 cyclohexadiene 1 carboxylate synthase (EC 4.2.99.20, 2.2.1.9), no gene assigned.
- 2-Succinyl-6-hydroxy-2,4-cyclohexadiene-1-carboxylate -> H2O + o-Succinylbenzoate in the cytosol. O-succinylbenzoate-CoA synthase (EC 4.2.1.-), encoded by 481805.6.1481.peg.
- ATP + CoA + o-Succinylbenzoate -> AMP + Diphosphate + O-Succinylbenzoyl-CoA in the cytosol. o-succinylbenzoate-CoA ligase (EC 6.2.1.26), encoded by 481805.6.1482.peg.
- H+ + O-Succinylbenzoyl-CoA -> 1,4-Dihydroxy-2-naphthoyl-CoA + H2O in the cytosol. 1,4-dihydroxy-2-naphthoyl-CoA synthase, encoded by ECOLC_RS07435.
- 1,4-Dihydroxy-2-naphthoyl-CoA + H2O -> CoA + 1,4-Dihydroxy-2-naphthoate + H+ in the cytosol. 1,4-dihydroxy-2-naphthoyl-CoA hydrolase, encoded by 481805.6.2093.peg.
- O-Succinylbenzoyl-CoA -> CoA + 1,4-Dihydroxy-2-naphthoate in the cytosol. naphthoate synthase (EC 4.1.3.36), encoded by 481805.6.1480.peg.
- chorismate <-> Isochorismate in the cytosol. isochorismate synthase (EC 5.4.99.6), encoded by 481805.6.1477.peg or 481805.6.3259.peg.
- 2-Oxoglutarate + H+ + Isochorismate -> 2-Succinyl-5-enolpyruvyl-6-hydroxy-3-cyclohexene-1-carboxylate + CO2 in the cytosol. 2-succinyl-5-enolpyruvyl-6-hydroxy-3-cyclohexene-1-carboxylic-acid synthase (EC 2.2.1.9), encoded by 481805.6.1478.peg.
- 2-Succinyl-5-enolpyruvyl-6-hydroxy-3-cyclohexene-1-carboxylate -> 2-Succinyl-6-hydroxy-2,4-cyclohexadiene-1-carboxylate + Pyruvate in the cytosol. 2-succinyl-6-hydroxy-2,4-cyclohexadiene-1-carboxylate synthase (EC 4.2.99.20), encoded by 481805.6.1479.peg.

Genes: 481805.6.3186_16.peg, 481805.6.850.peg, 481805.6.4476.peg, 481805.6.4272_1.peg, 481805.6.4380.peg, ECOLC_RS07435, 481805.6.1514_11.peg, 481805.6.4271_4.peg, 481805.6.1477.peg, 481805.6.3259.peg, 481805.6.2093.peg, 481805.6.1480.peg, 481805.6.4468_6.peg, 481805.6.1478.peg, 481805.6.1479.peg, 481805.6.1482.peg, 481805.6.1481.peg